One subsystem of AGORA2 Enterococcus faecium Com15, a genome-scale metabolic model of Enterococcus faecium Com15, version 2.01: 19 reactions and 21 genes.

reaction | equation | compartment | EC | gene rule | PMID
1,4-beta-D-Glucan glucohydrolase | cellobiose + H2O -> 2 D-glucose | cytosol | 3.2.1.21 | EFWG_RS05775 or EFWG_RS10965 or WP_002313409.1 or EFWG_RS15165 or WP_002316011.1 or EFWG_RS05765 or EFWG_RS16970 | -
D Glucose 1 phosphate D glucose 1 phosphate 6 phosphotransferase | 2 D-Glucose 1-phosphate + H+ <-> Alpha-D-Glucose 1,6-bisphosphate + D-glucose | cytosol | - | WP_002315601.1 | -
beta-glucosidase (methyl-alpha-D-glucoside) | H2O + alpha-Methyl-D-glucoside <-> D-glucose + methanol | cytosol | 3.2.1.21 | WP_002316011.1 or EFWG_RS15165 or EFWG_RS16970 or EFWG_RS05765 or EFWG_RS10965 or EFWG_RS05775 or WP_002313409.1 | -
beta-glucosidase | H2O + beta-Methylglucoside <-> D-glucose + methanol | cytosol | 3.2.1.21 | WP_002313409.1 or EFWG_RS05775 or EFWG_RS10965 or EFWG_RS05765 or EFWG_RS16970 or EFWG_RS15165 or WP_002316011.1 | -
Maltose phosphorylase | Maltose + phosphate <-> beta D-Glucose 1-phosphate + D-glucose | cytosol | 2.4.1.8 | ((EFWG_RS16550 or WP_002315941.1) and EFWG_RS16550) or WP_002315012.1 | -
alpha,alpha-Trehalose:orthophosphate beta-D-glucosyltransferase | phosphate + Trehalose <-> beta D-Glucose 1-phosphate + D-glucose | cytosol | 2.4.1.64 | EFWG_RS16550 and (EFWG_RS16550 or WP_002315941.1) | -
Sucrose:sucrose 1F-beta-D-fructosyltransferase | 2 Sucrose <-> 1F-beta-D-Fructosylsucrose + D-glucose | cytosol | - | WP_002291453.1 or EFWG_RS14860 | -
Maltodextrin glucosidase (dextrin) | Dextrin + 5 H2O -> 6 D-glucose | cytosol | 3.2.1.20 | WP_002315007.1 | -
3 phospho D glyceroyl phosphate alpha D glucose 1 phosphate 6 phosphotransferase | 3-Phospho-D-glyceroyl phosphate + D-Glucose 1-phosphate -> 3-Phospho-D-glycerate + Alpha-D-Glucose 1,6-bisphosphate | cytosol | - | WP_002310395.1 or EFWG_RS11275 | -
Isomaltose 6-alpha-D-glucanohydrolase | H2O + Isomaltose, Brachiose -> 2 D-glucose | cytosol | 3.2.1.10 | WP_002315007.1 | -
maltose-6-phosphate hydrolase | H2O + Maltose 6-phosphate -> D-Glucose 6-phosphate + D-glucose | cytosol | 3.2.1.122 | - | -
Maltodextrin glucosidase (maltoheptaose) | H2O + maltoheptaose -> D-glucose + Maltohexaose | cytosol | 3.2.1.1 | WP_002315007.1 | -
Maltodextrin glucosidase (maltohexaose) | H2O + Maltohexaose -> D-glucose + maltopentaose | cytosol | 3.2.1.1 | WP_002315007.1 | -
Maltodextrin glucosidase (maltopentaose) | H2O + maltopentaose -> D-glucose + Maltotetraose | cytosol | 3.2.1.1 | WP_002315007.1 | -
Maltodextrin glucosidase (maltotetraose) | H2O + Maltotetraose -> D-glucose + maltotriose | cytosol | 3.2.1.1 | WP_002315007.1 | -
Maltodextrin Glucosidase (Maltotriose) | H2O + maltotriose -> D-glucose + Maltose | cytosol | 3.2.1.20 | WP_002315007.1 | -
Alpha-Glucosidase | H2O + Maltose -> 2 D-glucose | cytosol | 3.2.1.20 | WP_002315007.1 or EFWG_RS09280 or (WP_002316119.1 or EFWG_RS18150) | -
maltose O-acetyltransferase | Acetyl-CoA + Maltose <-> Acetyl-maltose + CoA | cytosol | 2.3.1.79 | EFWG_RS13720 | -
trehalose-6-phosphate hydrolase | H2O + alpha,alpha-Trehalose 6-phosphate -> D-Glucose 6-phosphate + D-glucose | cytosol | 3.2.1.93 | EFWG_RS16360 | -

Genes: EFWG_RS05775, EFWG_RS10965, WP_002313409.1, EFWG_RS15165, WP_002316011.1, EFWG_RS05765, EFWG_RS16970, WP_002315007.1, WP_002310395.1, EFWG_RS11275, WP_002315601.1, EFWG_RS09280, WP_002316119.1, EFWG_RS18150, EFWG_RS13720, EFWG_RS16550, WP_002315941.1, WP_002315012.1, WP_002291453.1, EFWG_RS14860, EFWG_RS16360

Subsystem: Starch and sucrose metabolism